# D-Amino acid metabolism - Bartonella quintana Toulouse
KEGG pathway bqu00470
Organism: Bartonella quintana Toulouse (Prokaryotes > Bacteria > Alphaproteobacteria > Bartonella)
Derived from the reference map by orthology, which does not show that the pathway is active here.
Class: Metabolism > Metabolism of other amino acids

## Reactions
  L-Alanine <=> D-Alanine (R00401, EC 5.1.1.1). Catalysed by alanine racemase: alr (BQ10100).
  D-Alanine => D-Alanyl-D-alanine. ATP + 2 D-Alanine <=> ADP + Orthophosphate + D-Alanyl-D-alanine (R01150, EC 6.3.2.4). Catalysed by D-alanine-D-alanine ligase: ddlB (BQ08830).
  D-Glutamine => D-Glutamate. D-Glutamine + H2O <=> D-Glutamate + Ammonia (R01579, EC 3.5.1.2). Catalysed by phosphoribosylformylglycinamidine synthase subunit PurQ / glutaminase: purQ (BQ07490).
  D-Glutamate => UDP-N-acetylmuramoyl-L-alanyl-D-glutamate. ATP + UDP-N-acetylmuramoyl-L-alanine + D-Glutamate <=> ADP + Orthophosphate + UDP-N-acetylmuramoyl-L-alanyl-D-glutamate (R02783, EC 6.3.2.9). Catalysed by UDP-N-acetylmuramoylalanine--D-glutamate ligase: murD (BQ08880).
  L-Glutamate <=> D-Glutamate (R00260, EC 5.1.1.3). Catalysed by glutamate racemase: murI (BQ06200).
  LL-2,6-Diaminoheptanedioate <=> meso-2,6-Diaminoheptanedioate (R02735, EC 5.1.1.7). Catalysed by diaminopimelate epimerase: dapF (BQ13480).
  meso-2,6-Diaminoheptanedioate => L-Lysine. meso-2,6-Diaminoheptanedioate <=> L-Lysine + CO2 (R00451, EC 4.1.1.20). Catalysed by diaminopimelate decarboxylase: lysA (BQ13070).
